rhtoGEM (SysBioChalmers/workshops): Peroxisome
Organism: Rhodotorula toruloides
68 reactions and 16 genes.

reaction | equation | compartment | EC | gene rule | PMID
r_0100: acetyl-CoA C-acyltransferase (palmitoyl-CoA) | 3-oxooctadecanoyl-CoA + CoA -> acetyl-CoA + palmitoyl-CoA | peroxisome | 2.3.1.16 | RHTO_00300 or RHTO_02848 or RHTO_07118 | -
r_0253: carnitine O-acetyltransferase | (R)-carnitine + acetyl-CoA -> CoA + O-acetylcarnitine | peroxisome | 2.3.1.7 | RHTO_01064 | -
r_0123: acyl-CoA oxidase (hexadecanoyl-CoA) | oxygen + palmitoyl-CoA -> hexadec-2-enoyl-CoA + hydrogen peroxide | peroxisome | 1.3.3.6 | RHTO_03890 | -
r_0101: acetyl-CoA C-acyltransferase (tetracosanoyl-CoA) | 3-oxohexacosanoyl-CoA + CoA -> acetyl-CoA + tetracosanoyl-CoA | peroxisome | 2.3.1.16 | RHTO_00300 or RHTO_02848 or RHTO_07118 | -
r_2241: acyl-CoA oxidase (tetracosanoyl-CoA) | oxygen + tetracosanoyl-CoA -> hydrogen peroxide + trans-tetracos-2-enoyl-CoA | peroxisome | 1.3.3.6 | RHTO_03890 | -
r_0102: acetyl-CoA C-acyltransferase (myristoyl-CoA) | 3-oxopalmitoyl-CoA + CoA -> acetyl-CoA + myristoyl-CoA | peroxisome | 2.3.1.16 | RHTO_00300 or RHTO_02848 or RHTO_07118 | -
r_0125: acyl-CoA oxidase (tetradecanoyl-CoA) | myristoyl-CoA + oxygen -> hydrogen peroxide + trans-tetradec-2-enoyl-CoA | peroxisome | 1.3.3.6 | RHTO_03890 | -
r_0105: acetyl-CoA C-acyltransferase (lauroyl-CoA) | 3-oxotetradecanoyl-CoA + CoA -> acetyl-CoA + lauroyl-CoA | peroxisome | 2.3.1.16 | RHTO_00300 or RHTO_02848 or RHTO_07118 | -
r_0121: acyl-CoA oxidase (dodecanoyl-CoA) | lauroyl-CoA + oxygen -> hydrogen peroxide + trans-dodec-2-enoyl-CoA | peroxisome | 1.3.3.6 | RHTO_03890 | -
r_0106: acetyl-CoA C-acyltransferase (octanoyl-CoA) | 3-oxodecanoyl-CoA + CoA -> acetyl-CoA + octanoyl-CoA | peroxisome | 2.3.1.16 | RHTO_00300 or RHTO_02848 or RHTO_07118 | -
r_2238: acyl-CoA oxidase (octanoyl-CoA) | octanoyl-CoA + oxygen -> hydrogen peroxide + trans-oct-2-enoyl-CoA | peroxisome | 1.3.3.6 | RHTO_03890 | -
r_0107: acetyl-CoA C-acyltransferase (decanoyl-CoA) | 3-oxolauroyl-CoA + CoA -> acetyl-CoA + decanoyl-CoA | peroxisome | 2.3.1.16 | RHTO_00300 or RHTO_02848 or RHTO_07118 | -
r_0120: acyl-CoA oxidase (decanoyl-CoA) | decanoyl-CoA + oxygen -> hydrogen peroxide + trans-dec-2-enoyl-CoA | peroxisome | 1.3.3.6 | RHTO_03890 | -
r_0156: alanine glyoxylate aminotransferase | glyoxylate + L-alanine -> L-glycine + pyruvate | cytoplasm | 2.6.1.44 | RHTO_05191 | -
r_0252: carnitine O-acetyltransferase | (R)-carnitine + acetyl-CoA -> CoA + O-acetylcarnitine | cytoplasm | 2.3.1.7 | RHTO_01903 | -
r_0254: carnitine O-acetyltransferase | CoA + O-acetylcarnitine -> (R)-carnitine + acetyl-CoA | mitochondrion | 2.3.1.7 | RHTO_01064 | -
r_0255: catalase | 2 hydrogen peroxide -> 2 H2O + oxygen | cytoplasm | 1.11.1.6 | RHTO_01370 | -
r_0256: catalase | 2 hydrogen peroxide -> 2 H2O + oxygen | peroxisome | 1.11.1.6 | RHTO_01370 or RHTO_02929 | -
r_0659: isocitrate dehydrogenase (NADP) | isocitrate + NADP(+) -> 2-oxoglutarate + CO2 + NADPH | cytoplasm | 1.1.1.42 | RHTO_04315 | -
r_0735: mevalonate kinase (atp) | (R)-mevalonate + ATP -> (R)-5-phosphomevalonic acid + ADP + H+ | cytoplasm | 2.7.1.36 | RHTO_02122 | -
r_0736: mevalonate kinase (ctp) | (R)-mevalonate + CTP -> (R)-5-phosphomevalonic acid + CDP + H+ | cytoplasm | 2.7.1.36 | RHTO_02122 | -
r_0737: mevalonate kinase (gtp) | (R)-mevalonate + GTP -> (R)-5-phosphomevalonic acid + GDP + H+ | cytoplasm | 2.7.1.36 | RHTO_02122 | -
r_0738: mevalonate kinase (UTP) | (R)-mevalonate + UTP -> (R)-5-phosphomevalonic acid + H+ + UDP | cytoplasm | 2.7.1.36 | RHTO_02122 | -
r_0764: NAD diphosphatase | H2O + NAD -> AMP + 2 H+ + NMN | peroxisome | 3.6.1.22 | RHTO_04835 | -
r_2131: isocitrate dehydrogenase | isocitrate + NADP(+) -> 2-oxoglutarate + CO2 + NADPH | mitochondrion | 1.1.1.42 | RHTO_04315 | -
r_2219: fatty acyl-CoA transport via ABC system (C12:0) | ATP [cytoplasm] + H2O [cytoplasm] + lauroyl-CoA [cytoplasm] -> ADP [cytoplasm] + H+ [cytoplasm] + lauroyl-CoA [peroxisome] + phosphate [cytoplasm] | several | - | RHTO_06195 and RHTO_04105 | -
r_2220: fatty acyl-CoA transport via ABC system (C14:0) | ATP [cytoplasm] + H2O [cytoplasm] + myristoyl-CoA [cytoplasm] -> ADP [cytoplasm] + H+ [cytoplasm] + myristoyl-CoA [peroxisome] + phosphate [cytoplasm] | several | - | RHTO_06195 and RHTO_04105 | -
r_2221: fatty acyl-CoA transport via ABC system (C16:0) | ATP [cytoplasm] + H2O [cytoplasm] + palmitoyl-CoA [cytoplasm] -> ADP [cytoplasm] + H+ [cytoplasm] + palmitoyl-CoA [peroxisome] + phosphate [cytoplasm] | several | - | RHTO_06195 and RHTO_04105 | -
r_2222: fatty acyl-CoA transport via ABC system (C16:1) | ATP [cytoplasm] + H2O [cytoplasm] + palmitoleoyl-CoA(4-) [cytoplasm] -> ADP [cytoplasm] + H+ [cytoplasm] + phosphate [cytoplasm] + palmitoleoyl-CoA(4-) [peroxisome] | several | - | RHTO_04105 or (RHTO_06195 and RHTO_04105) or RHTO_06195 | -
r_2242: acyl-CoA oxidase (palmitoleoyl-CoA) | oxygen + palmitoleoyl-CoA(4-) -> hydrogen peroxide + trans-2,cis-9-hexadecadienoyl-CoA | peroxisome | 1.3.3.6 | RHTO_03890 | -
r_2223: fatty acyl-CoA transport via ABC system (C18:0) | ATP [cytoplasm] + H2O [cytoplasm] + stearoyl-CoA [cytoplasm] -> ADP [cytoplasm] + H+ [cytoplasm] + phosphate [cytoplasm] + stearoyl-CoA [peroxisome] | several | - | RHTO_06195 and RHTO_04105 | -
r_0124: acyl-CoA oxidase (octadecanoyl-CoA) | oxygen + stearoyl-CoA -> hydrogen peroxide + trans-octadec-2-enoyl-CoA | peroxisome | 1.3.3.6 | RHTO_03890 | -
r_2224: fatty acyl-CoA transport via ABC system (C18:1) | ATP [cytoplasm] + H2O [cytoplasm] + oleoyl-CoA [cytoplasm] -> ADP [cytoplasm] + H+ [cytoplasm] + oleoyl-CoA [peroxisome] + phosphate [cytoplasm] | several | - | RHTO_06195 and RHTO_04105 | -
r_2245: acyl-CoA oxidase (oleoyl-CoA) | oleoyl-CoA + oxygen -> hydrogen peroxide + trans-2,cis-9-octadecadienoyl-CoA | peroxisome | 1.3.3.6 | RHTO_03890 | -
r_2225: fatty acyl-CoA transport via ABC system (C20:0) | ATP [cytoplasm] + H2O [cytoplasm] + icosanoyl-CoA [cytoplasm] -> ADP [cytoplasm] + H+ [cytoplasm] + phosphate [cytoplasm] + icosanoyl-CoA [peroxisome] | several | - | RHTO_06195 and RHTO_04105 | -
r_2239: acyl-CoA oxidase (icosanoyl-CoA) | oxygen + icosanoyl-CoA -> hydrogen peroxide + trans-icos-2-enoyl-CoA | peroxisome | 1.3.3.6 | RHTO_03890 | -
r_2226: fatty acyl-CoA transport via ABC system (C22:0) | ATP [cytoplasm] + H2O [cytoplasm] + docosanoyl-CoA [cytoplasm] -> ADP [cytoplasm] + H+ [cytoplasm] + phosphate [cytoplasm] + docosanoyl-CoA [peroxisome] | several | - | RHTO_06195 and RHTO_04105 | -
r_2240: acyl-CoA oxidase (docosanoyl-CoA) | oxygen + docosanoyl-CoA -> hydrogen peroxide + trans-docos-2-enoyl-CoA | peroxisome | 1.3.3.6 | RHTO_03890 | -
r_2227: fatty acyl-CoA transport via ABC system (C24:0) | ATP [cytoplasm] + H2O [cytoplasm] + tetracosanoyl-CoA [cytoplasm] -> ADP [cytoplasm] + H+ [cytoplasm] + phosphate [cytoplasm] + tetracosanoyl-CoA [peroxisome] | several | - | RHTO_06195 and RHTO_04105 | -
r_2228: fatty acyl-CoA transport via ABC system (C26:0) | ATP [cytoplasm] + H2O [cytoplasm] + hexacosanoyl-CoA [cytoplasm] -> ADP [cytoplasm] + H+ [cytoplasm] + hexacosanoyl-CoA [peroxisome] + phosphate [cytoplasm] | several | - | RHTO_06195 and RHTO_04105 | -
r_0122: acyl-CoA oxidase (hexacosanoyl-CoA) | hexacosanoyl-CoA + oxygen -> hydrogen peroxide + trans-hexacos-2-enoyl-CoA | peroxisome | 1.3.3.6 | RHTO_03890 | -
r_2283: acetyl-CoA C-acyltransferase (acetyl-CoA) | CoA + acetoacetyl-CoA -> 2 acetyl-CoA | peroxisome | 2.3.1.16 | RHTO_00300 or RHTO_02848 or RHTO_07118 | -
r_2284: acetyl-CoA C-acyltransferase (butanoyl-CoA) | CoA + 3-oxohexanoyl-CoA -> acetyl-CoA + butanoyl-CoA | peroxisome | 2.3.1.16 | RHTO_00300 or RHTO_02848 or RHTO_07118 | -
r_2236: acyl-CoA oxidase (butanoyl-CoA) | oxygen + butanoyl-CoA -> hydrogen peroxide + but-2-enoyl-CoA | peroxisome | 1.3.3.6 | RHTO_03890 | -
r_2285: acetyl-CoA C-acyltransferase (hexanoyl-CoA) | CoA + 3-oxooctanoyl-CoA -> acetyl-CoA + hexanoyl-CoA | peroxisome | 2.3.1.16 | RHTO_00300 or RHTO_02848 or RHTO_07118 | -
r_2237: acyl-CoA oxidase (hexanoyl-CoA) | oxygen + hexanoyl-CoA -> hydrogen peroxide + trans-hex-2-enoyl-CoA | peroxisome | 1.3.3.6 | RHTO_03890 | -
r_2286: acetyl-CoA C-acyltransferase (stearoyl-CoA) | CoA + 3-oxoicosanoyl-CoA -> acetyl-CoA + stearoyl-CoA | peroxisome | 2.3.1.16 | RHTO_00300 or RHTO_02848 or RHTO_07118 | -
r_2287: acetyl-CoA C-acyltransferase (icosanoyl-CoA) | CoA + 3-oxodocosanoyl-CoA -> acetyl-CoA + icosanoyl-CoA | peroxisome | 2.3.1.16 | RHTO_00300 or RHTO_02848 or RHTO_07118 | -
r_2288: acetyl-CoA C-acyltransferase (docosanoyl-CoA) | CoA + 3-oxotetracosanoyl-CoA -> acetyl-CoA + docosanoyl-CoA | peroxisome | 2.3.1.16 | RHTO_00300 or RHTO_02848 or RHTO_07118 | -
r_2289: acetyl-CoA C-acyltransferase (cis-tetradec-7-enoyl-CoA) | CoA + 3-oxo-cis-hexadec-9-enoyl-CoA -> acetyl-CoA + cis-tetradec-7-enoyl-CoA | peroxisome | 2.3.1.16 | RHTO_00300 or RHTO_02848 or RHTO_07118 | -
r_2243: acyl-CoA oxidase (cis-tetradec-7-enoyl-CoA) | oxygen + cis-tetradec-7-enoyl-CoA -> hydrogen peroxide + trans-2,cis-7-tetradecadienoyl-CoA | peroxisome | 1.3.3.6 | RHTO_03890 | -
r_2290: acetyl-CoA C-acyltransferase (cis-dodec-5-enoyl-CoA) | CoA + 3-oxo-cis-tetradec-7-enoyl-CoA -> acetyl-CoA + cis-dodec-5-enoyl-CoA | peroxisome | 2.3.1.16 | RHTO_00300 or RHTO_02848 or RHTO_07118 | -
r_2244: acyl-CoA oxidase (cis-dodec-5-enoyl-CoA) | oxygen + cis-dodec-5-enoyl-CoA -> hydrogen peroxide + trans-2,cis-5-dodecadienoyl-CoA | peroxisome | 1.3.3.6 | RHTO_03890 | -
r_2296: delta3,delta2-enoyl-CoA isomerase (trans-2,cis-5-dodecadienoyl-CoA) | trans-2,cis-5-dodecadienoyl-CoA -> trans-3,cis-5-dodecadienoyl-CoA | peroxisome | 5.3.3.8 | RHTO_06842 | -
r_2291: acetyl-CoA C-acyltransferase (cis-dec-3-enoyl-CoA) | CoA + 3-oxo-cis-dodec-5-enoyl-CoA -> acetyl-CoA + cis-dec-3-enoyl-CoA | peroxisome | 2.3.1.16 | RHTO_00300 or RHTO_02848 or RHTO_07118 | -
r_2295: delta3,delta2-enoyl-CoA isomerase (cis-dec-3-enoyl-CoA) | cis-dec-3-enoyl-CoA -> trans-dec-2-enoyl-CoA | peroxisome | 5.3.3.8 | RHTO_06842 | -
r_2292: acetyl-CoA C-acyltransferase (cis-hexadec-7-enoyl-CoA) | CoA + 3-oxo-cis-octadec-9-enoyl-CoA -> acetyl-CoA + cis-hexadec-7-enoyl-CoA | peroxisome | 2.3.1.16 | RHTO_00300 or RHTO_02848 or RHTO_07118 | -
r_2246: acyl-CoA oxidase (cis-hexadec-7-enoyl-CoA) | oxygen + cis-hexadec-7-enoyl-CoA -> hydrogen peroxide + trans-2,cis-7-hexadecadienoyl-CoA | peroxisome | 1.3.3.6 | RHTO_03890 | -
r_2293: acetyl-CoA C-acyltransferase (cis-tetradec-5-enoyl-CoA) | CoA + 3-oxo-cis-hexadec-7-enoyl-CoA -> acetyl-CoA + cis-tetradec-5-enoyl-CoA | peroxisome | 2.3.1.16 | RHTO_00300 or RHTO_02848 or RHTO_07118 | -
r_2247: acyl-CoA oxidase (cis-tetradec-5-enoyl-CoA) | oxygen + cis-tetradec-5-enoyl-CoA -> hydrogen peroxide + trans-2,cis-5-tetradecadienoyl-CoA | peroxisome | 1.3.3.6 | RHTO_03890 | -
r_2299: delta3,delta2-enoyl-CoA isomerase (trans-2,cis-5-tetradecadienoyl-CoA) | trans-2,cis-5-tetradecadienoyl-CoA -> trans-3,cis-5-tetradecadienoyl-CoA | peroxisome | 5.3.3.8 | RHTO_06842 | -
r_2294: acetyl-CoA C-acyltransferase (cis-dodec-3-enoyl-CoA) | CoA + 3-oxo-cis-tetradec-5-enoyl-CoA -> acetyl-CoA + cis-dodec-3-enoyl-CoA | peroxisome | 2.3.1.16 | RHTO_00300 or RHTO_02848 or RHTO_07118 | -
r_2298: delta3,delta2-enoyl-CoA isomerase (cis-dodec-3-enoyl-CoA) | cis-dodec-3-enoyl-CoA -> trans-dodec-2-enoyl-CoA | peroxisome | 5.3.3.8 | RHTO_06842 | -
r_2303: 2,4-dienoyl-CoA reductase (trans-2,trans-4-dodecadienoyl-CoA) | H+ + NADPH + trans-2,trans-4-dodecadienoyl-CoA -> NADP(+) + trans-dodec-3-enoyl-CoA | peroxisome | 1.3.1.34 | RHTO_06252 | -
r_0661: isocitrate dehydrogenase (NADP+), peroxisomal | isocitrate + NADP(+) -> 2-oxoglutarate + CO2 + NADPH | peroxisome | 1.1.1.42 | RHTO_04315 | -
r_2297: delta3,delta2-enoyl-CoA isomerase (trans-dodec-3-enoyl-CoA) | trans-dodec-3-enoyl-CoA -> trans-dodec-2-enoyl-CoA | peroxisome | 5.3.3.8 | RHTO_06842 | -
r_2304: 2,4-dienoyl-CoA reductase (trans-2,trans-4-tetradecadienoyl-CoA) | H+ + NADPH + trans-2,trans-4-tetradecadienoyl-CoA -> NADP(+) + trans-tetradec-3-enoyl-CoA | peroxisome | 1.3.1.34 | RHTO_06252 | -
r_2300: delta3,delta2-enoyl-CoA isomerase (trans-tetradec-3-enoyl-CoA) | trans-tetradec-3-enoyl-CoA -> trans-tetradec-2-enoyl-CoA | peroxisome | 5.3.3.8 | RHTO_06842 | -